AGORA2 Salmonella enterica subsp enterica serovar Enteritidis str 77 2659: Ascorbate and aldarate metabolism
Organism: Salmonella enterica subsp enterica serovar Enteritidis str 77 2659
6 reactions and 4 genes.

- L-ascorbate-6-phosphate + H2O => 3-keto-L-gulonate-6-phosphate + H+ in the cytosol. L-ascorbate 6-phosphate lactonase (EC 3.1.1.-), encoded by SEEE2659_RS29505.
- D-Galactarate => 5-Dehydro-4-deoxy-D-glucarate + H2O in the cytosol. galactarate dehydratase (EC 4.2.1.42), encoded by SEEE2659_RS36445.
- 5-Dehydro-4-deoxy-D-glucarate => 2-Hydroxy-3-oxopropanoate + Pyruvate in the cytosol. 5-dehydro-4-deoxyglucarate aldolase (EC 4.1.2.20), encoded by SEEE2659_RS36440.
- 2-Hydroxy-3-oxopropanoate + Pyruvate <=> 2-Dehydro-3-deoxy-D-glucarate in the cytosol. 2-dehydro-3-deoxyglucarate aldolase (EC 4.1.2.20), encoded by SEEE2659_RS36440.
- D-glucarate(2-) => 5-Dehydro-4-deoxy-D-glucarate + H2O in the cytosol. glucarate dehydratase (EC 4.2.1.40), encoded by SEEE2659_RS35005.
- D-glucarate(2-) => 2-Dehydro-3-deoxy-D-glucarate + H2O in the cytosol. D-glucarate hydro-lyase (EC 4.2.1.40), encoded by SEEE2659_RS35005.

Genes: SEEE2659_RS36440, SEEE2659_RS29505, SEEE2659_RS36445, SEEE2659_RS35005